Pathway: Thiamine metabolism - Escherichia coli W
KEGG pathway elw00730
Organism: Escherichia coli W (Prokaryotes > Bacteria > Enterobacteria > Escherichia)
The steps and any description are KEGG's general ones. This genome's genes are matched to them by orthology.
Class: Metabolism > Metabolism of cofactors and vitamins

## Thiamine biosynthesis, prokaryotes, AIR (+ DXP/tyrosine) => TMP/TPP (module M00127, complete in this genome)
Step 1: Sulfur-carrier protein => Adenylyl-[sulfur-carrier protein]. Sulfur-carrier protein + ATP <=> Adenylyl-[sulfur-carrier protein] + Diphosphate (R07459, EC 2.7.7.73). Catalysed by sulfur carrier protein ThiS adenylyltransferase: thiF (ECW_m4350).
Step 2: Adenylyl-[sulfur-carrier protein] => Thiocarboxy-[sulfur-carrier protein]. [Enzyme]-S-sulfanylcysteine + Adenylyl-[sulfur-carrier protein] + Reduced acceptor <=> AMP + Thiocarboxy-[sulfur-carrier protein] + [Enzyme]-cysteine + Acceptor (R07461, EC 2.8.1.4). Catalysed by tRNA uracil 4-sulfurtransferase: thiI (ECW_m0492).
Step 3: New starting compound: L-Tyrosine => Iminoglycine. L-Tyrosine + S-Adenosyl-L-methionine + Reduced acceptor <=> Iminoglycine + 4-Cresol + 5'-Deoxyadenosine + L-Methionine + Acceptor (R10246, EC 4.1.99.19). Catalysed by 2-iminoacetate synthase: thiH (ECW_m4347).
Step 4: 1-Deoxy-D-xylulose 5-phosphate + Iminoglycine + Thiocarboxy-[sulfur-carrier protein] => 2-[(2R,5Z)-2-Carboxy-4-methylthiazol-5(2H)-ylidene]ethyl phosphate. 1-Deoxy-D-xylulose 5-phosphate + Iminoglycine + Thiocarboxy-[sulfur-carrier protein] <=> 2-[(2R,5Z)-2-Carboxy-4-methylthiazol-5(2H)-ylidene]ethyl phosphate + Sulfur-carrier protein + 2 H2O (R10247, EC 2.8.1.10). Catalysed by thiazole synthase: thiG (ECW_m4348).
Step 5: 2-[(2R,5Z)-2-Carboxy-4-methylthiazol-5(2H)-ylidene]ethyl phosphate => 2-(2-Carboxy-4-methylthiazol-5-yl)ethyl phosphate. Reaction R09977. No gene is listed for this step.
Step 6: New starting compound: Aminoimidazole ribotide => 4-Amino-2-methyl-5-(phosphooxymethyl)pyrimidine. Aminoimidazole ribotide + S-Adenosyl-L-methionine <=> 4-Amino-2-methyl-5-(phosphooxymethyl)pyrimidine + 5'-Deoxyadenosine + L-Methionine + Formate + CO (R03472, EC 4.1.99.17). Catalysed by phosphomethylpyrimidine synthase: thiC (ECW_m4352).
Step 7: 4-Amino-2-methyl-5-(phosphooxymethyl)pyrimidine => 4-Amino-5-hydroxymethyl-2-methylpyrimidine diphosphate. ATP + 4-Amino-2-methyl-5-(phosphooxymethyl)pyrimidine <=> ADP + 4-Amino-5-hydroxymethyl-2-methylpyrimidine diphosphate (R04509, EC 2.7.4.7). Catalysed by hydroxymethylpyrimidine/phosphomethylpyrimidine kinase: thiD (ECW_m2304).
Step 8: 4-Amino-5-hydroxymethyl-2-methylpyrimidine diphosphate + 2-(2-Carboxy-4-methylthiazol-5-yl)ethyl phosphate => Thiamin monophosphate. 4-Amino-5-hydroxymethyl-2-methylpyrimidine diphosphate + 2-(2-Carboxy-4-methylthiazol-5-yl)ethyl phosphate <=> Thiamin monophosphate + Diphosphate + CO2 (R10712, EC 2.5.1.3). Catalysed by thiamine-phosphate pyrophosphorylase: thiE (ECW_m4351).
Step 9: Thiamin monophosphate => Thiamin diphosphate. ATP + Thiamin monophosphate <=> ADP + Thiamin diphosphate (R00617, EC 2.7.4.16). Catalysed by thiamine-monophosphate kinase: thiL (ECW_m0486).

## Thiamine salvage pathway, HMP/HET => TMP (module M00899, complete in this genome)
Step 1: 5-(2-Hydroxyethyl)-4-methylthiazole => 4-Methyl-5-(2-phosphooxyethyl)thiazole. ATP + 5-(2-Hydroxyethyl)-4-methylthiazole <=> ADP + 4-Methyl-5-(2-phosphooxyethyl)thiazole (R04448, EC 2.7.1.50). Catalysed by hydroxyethylthiazole kinase: thiM (ECW_m2305).
Step 2: New starting compound: 4-Amino-5-hydroxymethyl-2-methylpyrimidine => 4-Amino-2-methyl-5-(phosphooxymethyl)pyrimidine. ATP + 4-Amino-5-hydroxymethyl-2-methylpyrimidine <=> ADP + 4-Amino-2-methyl-5-(phosphooxymethyl)pyrimidine (R03471, EC 2.7.1.49). Catalysed by hydroxymethylpyrimidine/phosphomethylpyrimidine kinase: thiD.
Step 3: 4-Amino-2-methyl-5-(phosphooxymethyl)pyrimidine => 4-Amino-5-hydroxymethyl-2-methylpyrimidine diphosphate. Reaction R04509 (thiD), as in step 7 of module M00127.
Step 4: 4-Amino-5-hydroxymethyl-2-methylpyrimidine diphosphate + 4-Methyl-5-(2-phosphooxyethyl)thiazole => Thiamin monophosphate. 4-Amino-5-hydroxymethyl-2-methylpyrimidine diphosphate + 4-Methyl-5-(2-phosphooxyethyl)thiazole <=> Diphosphate + Thiamin monophosphate (R03223, EC 2.5.1.3). Catalysed by thiamine-phosphate pyrophosphorylase: thiE.

## Further reactions
Thiamin monophosphate => Thiamine. Thiamin monophosphate + H2O <=> Thiamine + Orthophosphate (R02135, EC 3.1.3.1, 3.1.3.100). Catalysed by alkaline phosphatase: phoA (ECW_m0453); ribosome biogenesis GTPase / thiamine phosphate phosphatase: rsgA (ECW_m4523).
Thiamin diphosphate => Thiamin monophosphate. Thiamin diphosphate + H2O <=> Thiamin monophosphate + Orthophosphate (R00615, EC 3.6.1.-). Catalysed by ribosome biogenesis GTPase / thiamine phosphate phosphatase: rsgA.
Thiamin diphosphate => Thiamin triphosphate. Thiamin diphosphate + ADP <=> Thiamin triphosphate + AMP (R11319, EC 2.7.4.3). Catalysed by adenylate kinase: adk (ECW_m0546).
Thiamine => Thiamin monophosphate. ATP + Thiamine <=> ADP + Thiamin monophosphate (R02134, EC 2.7.1.89). Catalysed by thiamine kinase: thiK (ECW_m1214).
D-Glyceraldehyde 3-phosphate + Pyruvate => 1-Deoxy-D-xylulose 5-phosphate. Pyruvate + D-Glyceraldehyde 3-phosphate <=> 1-Deoxy-D-xylulose 5-phosphate + CO2 (R05636, EC 2.2.1.7). Catalysed by 1-deoxy-D-xylulose-5-phosphate synthase: dxs (ECW_m0489).
[Enzyme]-cysteine + L-Cysteine => [Enzyme]-S-sulfanylcysteine. [Enzyme]-cysteine + L-Cysteine <=> [Enzyme]-S-sulfanylcysteine + L-Alanine (R07460, EC 2.8.1.7). Catalysed by cysteine desulfurase: iscC (ECW_m2756).

## Modules complete in this genome
Thiamine biosynthesis, prokaryotes, AIR (+ DXP/tyrosine) => TMP/TPP (M00127)
Thiamine salvage pathway, HMP/HET => TMP (M00899)
